ModelinRefCondition_mgdg184_6_9_12_15_c (bgoli/cbmpy-dev): Fructose and mannose metabolism
Organism: an organism or community that the file does not name
3 reactions.
The model file names no subsystems; reactions are grouped by the subsystem or pathway that their identifiers have in BiGG, VMH, KEGG or MetaCyc, so a group may be only a fragment of its pathway.

1. GDP-L-fucose synthase (GFUCS), EC 1.1.1.271
   H+ + NADPH + GDP-4-dehydro-6-deoxy-D-mannose → NADP+ + GDP-L-fucose  (cytosol)

2. D-Fructose 1-phosphate D-glyceraldehyde-3-phosphate-lyase (FBA2), EC 4.1.2.13
   D-Fructose 1-phosphate ⇌ D-Glyceraldehyde + Dihydroxyacetone phosphate  (cytosol)

3. mannose-1-phosphate guanylyltransferase (MAN1PT), EC 2.7.7.13
   H+ + GTP + D-Mannose 1-phosphate → Diphosphate + GDP-D-mannose  (cytosol)